Fatty acid oxidation in Escherichia coli DEC4F
Subsystem of AGORA2 Escherichia coli DEC4F, a genome-scale metabolic model of Escherichia coli DEC4F, version 2.01. It holds 21 reactions and 24 genes.

1. acetyl-CoA C-acyltransferase (butanoyl-CoA) (r) (ACACT2r), EC 2.3.1.16
   Acetyl-CoA + Butanoyl-CoA <=> 3-Oxohexanoyl-CoA + Coenzyme A  (cytosol)
   Genes: (BC56_RS00540 or BC56_RS11200 or WP_000438736.1 or WP_000531969.1) or (BC56_RS09040 or BC56_RS00540 or WP_000656027.1 or BC56_RS11200)

2. acetyl-CoA C-acyltransferase (hexanoyl-CoA) (r) (ACACT3r), EC 2.3.1.16
   Acetyl-CoA + Hexanoyl-CoA (n-C6:0CoA) <=> 3-Oxooctanoyl-CoA + Coenzyme A  (cytosol)
   Genes: WP_000438736.1 or BC56_RS11200 or WP_000531969.1 or BC56_RS00540

3. acetyl-CoA C-acyltransferase (octanoyl-CoA) (r) (ACACT4r), EC 2.3.1.16
   Acetyl-CoA + Octanoyl-CoA (n-C8:0CoA) <=> 3-Oxodecanoyl-CoA + Coenzyme A  (cytosol)
   Genes: BC56_RS00540 or BC56_RS11200 or WP_000438736.1 or WP_000531969.1

4. acetyl-CoA C-acyltransferase (decanoyl-CoA) (r) (ACACT5r), EC 2.3.1.16
   Acetyl-CoA + Decanoyl-CoA (n-C10:0CoA) <=> 3-Oxododecanoyl-CoA + Coenzyme A  (cytosol)
   Genes: BC56_RS11200 or WP_000438736.1 or WP_000531969.1 or BC56_RS00540

5. acetyl-CoA C-acyltransferase (dodecanoyl-CoA) (r) (ACACT6r), EC 2.3.1.16
   Acetyl-CoA + Dodecanoyl-CoA (n-C12:0CoA) <=> 3-Oxotetradecanoyl-CoA + Coenzyme A  (cytosol)
   Genes: BC56_RS00540 or WP_000438736.1 or BC56_RS11200 or WP_000531969.1

6. acetyl-CoA C-acyltransferase (tetradecanoyl-CoA) (r) (ACACT7r), EC 2.3.1.16
   Acetyl-CoA + Tetradecanoyl-CoA (n-C14:0CoA) <=> 3-oxopalmitoyl-CoA(4-) + Coenzyme A  (cytosol)
   Genes: BC56_RS00540 or BC56_RS11200 or WP_000438736.1 or WP_000531969.1

7. O-Acylcarnitine acylhydrolase (ACAH)
   Water + O-Acylcarnitine <=> R total + L-Carnitine + proton  (cytosol)
   Genes: WP_000815433.1 or BC56_RS21600

8. crotonobetainyl-CoA: carnitine CoA transferase (CRNCBCT), EC 2.8.3.21
   L-Carnitine + crotonobetainyl-CoA <=> L-Carnitinyl-CoA + crotonobetaine  (cytosol)
   Genes: BC56_RS01535

9. Butyrobetainyl-CoA conversion to crotonobetainyl-CoA (BBTCOAOX)
   gamma-butyrobetainyl-CoA + Nicotinamide adenine dinucleotide <=> crotonobetainyl-CoA + proton + Nicotinamide adenine dinucleotide - reduced  (cytosol)

10. Acylcoa Hydrolase, Cis, Cis-11, 14-Eicosadienoyl Coenzyme A (CE4843HYDc)
   cis,cis-11,14-eicosadienoyl-CoA + Water => Coenzyme A + Cis,Cis-11,14-Eicosadienoic Acid + proton  (cytosol)
   Genes: BC56_RS12075 or BC56_RS23515

11. (13Z,16Z)-Docosadi-13,16-enoyl-CoA hydrolase (DCOAH)
   (13Z,16Z)-Docosadi-13,16-enoyl-CoA + Water <=> Coenzyme A + 13,16-Docosadienoic acid + 2 proton  (cytosol)
   Genes: BC56_RS12075 or BC56_RS23515

12. fatty-acyl-ACP hydrolase (FA80ACPHi), EC 3.1.2.21
   Water + Octanoyl-ACP (n-C8:0ACP) => acyl carrier protein + proton + octanoate (n-C8:0)  (cytosol)
   Genes: BC56_RS23515 or BC56_RS12075

13. Acetyl Coenzyme A Acp Transacylase (ACOATA), EC 2.3.1.38
   acyl carrier protein + Acetyl-CoA <=> Acetyl-ACP + Coenzyme A  (cytosol)
   Genes: BC56_RS18550 and (BC56_RS18980 or BC56_RS18530 or BC56_RS18985)

14. fatty-acyl-ACP hydrolase (FAACPH)
   Decanoyl-ACP (n-C10:0ACP) + Water <=> acyl carrier protein + caprate + proton  (cytosol)
   Genes: BC56_RS23515 or BC56_RS12075

15. Malonyl Coenzyme A-Acp Transacylase (MCOATA), EC 2.3.1.85
   acyl carrier protein + Malonyl-CoA <=> Coenzyme A + Malonyl-[acyl-carrier protein]  (cytosol)
   Genes: BC56_RS18975 or BC56_RS0125435 or BC56_RS18545

16. (3S)-3-Hydroxyacyl-CoA:NAD+ oxidoreductase (HACLCOAOR)
   (S)-3-Hydroxyacyl-CoA + Nicotinamide adenine dinucleotide <=> 3-Oxoacyl-CoA + proton + Nicotinamide adenine dinucleotide - reduced  (cytosol)
   Genes: BC56_RS00535 or BC56_RS11205

17. Palmitoyl Coenzyme A Hydrolase (HMR_0366), EC 3.1.2.2
   clupanodonyl CoA + Water => clupanodonic acid + Coenzyme A + proton  (cytosol)
   Genes: BC56_RS23515 or BC56_RS12075

18. Palmitoyl Coenzyme A Hydrolase (HMR_0382), EC 3.1.2.2
   11Z,14Z,17Z-Eicosatrienoyl Coenzyme A + Water => 11,14,17-Eicosatrienoic acid + Coenzyme A + proton  (cytosol)
   Genes: BC56_RS23515 or BC56_RS12075

19. Palmitoyl Coenzyme A Hydrolase (HMR_0414), EC 3.1.2.2
   adrenyl coenzyme A + Water => adrenic acid + Coenzyme A + proton  (cytosol)
   Genes: BC56_RS12075 or BC56_RS23515

20. Palmitoyl-CoA:retinol O-acyltransferase (PCOAAT)
   O2 + Palmitoyl-CoA (n-C16:0CoA) + All-trans-Retinol => Retinyl Palmitate + Coenzyme A + Water  (cytosol)
   Genes: WP_000086716.1 or BC56_RS11415 or WP_000582946.1

21. (5-Glutamyl)-Peptide:Amino-Acid 5-Glutamyltransferase Arachidonic Acid Metabolism (r0641), EC 3.4.19.14
   Water + leukotriene C4(2-) <=> L-glutamate + Leukotriene D4  (cytosol)
   Genes: WP_000568414.1